Gut microbiome atlas model msp_0014: Naphthalene degradation
Organism: Eisenbergiella tayi (metagenomic species pangenome msp_0014)
5 reactions.
The model file names no subsystems; reactions are grouped by the subsystem or pathway that their identifiers have in BiGG, VMH, KEGG or MetaCyc, so a group may be only a fragment of its pathway.

1. salicylate,NADH:oxygen oxidoreductase, EC 1.14.13.1
   NADH + O2 + 2 H+ + 3-Methylsalicylate -> H2O + NAD + CO2 + 3-Methylcatechol  (cytosol)

2. alcohol:NAD+ oxidoreductase, EC 1.1.1.1
   NADH + H+ + 1-Naphthaldehyde -> NAD + 1-Naphthalenemethanol  (cytosol)

3. alcohol:NAD+ oxidoreductase, EC 1.1.1.1
   NADH + H+ + 2-Naphthaldehyde -> NAD + (2-Naphthyl)methanol  (cytosol)

4. salicylate,NADH:oxygen oxidoreductase, EC 1.14.13.1
   NADH + O2 + 2 H+ + 4-Hydroxymethylsalicylate -> H2O + NAD + CO2 + 4-Hydroxymethylcatechol  (cytosol)

5. salicylate,NADH:oxygen oxidoreductase, EC 1.14.13.1
   NADH + O2 + 2 H+ + m-Cresotic acid -> H2O + NAD + CO2 + 4-Methylcatechol  (cytosol)